One subsystem of output_orthofinder_from_HS (PaulineGHG/aucomana), a genome-scale metabolic model of an organism or community that the file does not name: 3 reactions and 3 genes.

reaction | equation | compartment | EC | gene rule | PMID
prolipoprotein diacylglyceryl transferase | an L-1-phosphatidyl-sn-glycerol + a [prolipoprotein]-L-cysteine → sn-glycerol 1-phosphate + H+ + a [prolipoprotein]-S-1,2-diacyl-sn-glyceryl-L-cysteine | cytosol | - | c3423 | -
signal peptidase II | a [prolipoprotein]-S-1,2-diacyl-sn-glyceryl-L-cysteine + H2O → a lipoprotein signal peptide + an (S-diacyl-sn-glyceryl)-L-cysteinyl-[apolipoprotein] | cytosol | - | c0031 | -
apolipoprotein N-acyltransferase | an (S-diacyl-sn-glyceryl)-L-cysteinyl-[apolipoprotein] + a phosphoglyceride → an N-acyl-(S-diacyl-sn-glyceryl)-L-cysteinyl-[lipoprotein] + a 1-lyso-phospholipid + H+ | cytosol | - | c0742 | -

Genes: c0031, c0742, c3423

Subsystem: lipoprotein posttranslational modification